Reactions with no subsystem in Homo sapiens (part 40 of 103)
Subsystem of ecHuman-isozyme (HanhanXioyoge/ECOMAP), a genome-scale metabolic model of Homo sapiens. It holds 23914 reactions and 2328 genes.

9406. MAR02457_EXP_2, EC 1.14.14.1
   H+ + linoleate + NADPH + O2 → 12(13)-EpOME + H2O + NADP+  (cytosol)
   Genes: CYP2D6

9407. MAR02457_EXP_20, EC 1.14.14.1
   H+ + linoleate + NADPH + O2 → 12(13)-EpOME + H2O + NADP+  (cytosol)
   Genes: CYP4Z1

9408. MAR02457_EXP_21, EC 1.14.14.1
   H+ + linoleate + NADPH + O2 → 12(13)-EpOME + H2O + NADP+  (cytosol)
   Genes: CYP4F12

9409. MAR02457_EXP_22, EC 1.14.14.1
   H+ + linoleate + NADPH + O2 → 12(13)-EpOME + H2O + NADP+  (cytosol)
   Genes: CYP4X1

9410. MAR00226_EXP_6, EC 6.2.1.3
   ATP + CoA + palmitolate → AMP + palmitoleoyl-CoA + PPi  (cytosol)
   Genes: ACSL1

9411. MAR00226_EXP_7, EC 6.2.1.3
   ATP + CoA + palmitolate → AMP + palmitoleoyl-CoA + PPi  (cytosol)
   Genes: ACSL6

9412. MAR00226_EXP_8, EC 6.2.1.3
   ATP + CoA + palmitolate → AMP + palmitoleoyl-CoA + PPi  (cytosol)
   Genes: ACSL5

9413. Long-Chain-Fatty-Acid---Coa Ligase, EC 6.2.1.3
   ATP + CoA + palmitolate → (2E)-hexadecenoyl-CoA + AMP + PPi  (cytosol)
   Genes: ACSL4

9414. Long-Chain-Fatty-Acid---Coa Ligase, EC 6.2.1.3
   ATP + CoA + palmitolate → (2E)-hexadecenoyl-CoA + AMP + PPi  (cytosol)
   Genes: ACSL3

9415. Long-Chain-Fatty-Acid---Coa Ligase, EC 6.2.1.3
   ATP + CoA + palmitolate → (2E)-hexadecenoyl-CoA + AMP + PPi  (cytosol)
   Genes: ACSBG2

9416. Long-Chain-Fatty-Acid---Coa Ligase, EC 6.2.1.3
   ATP + CoA + palmitolate → (2E)-hexadecenoyl-CoA + AMP + PPi  (cytosol)
   Genes: SLC27A2

9417. Long-Chain-Fatty-Acid---Coa Ligase, EC 6.2.1.3
   ATP + CoA + palmitolate → (2E)-hexadecenoyl-CoA + AMP + PPi  (cytosol)
   Genes: ACSL1

9418. Long-Chain-Fatty-Acid---Coa Ligase, EC 6.2.1.3
   ATP + CoA + palmitolate → (2E)-hexadecenoyl-CoA + AMP + PPi  (cytosol)
   Genes: ACSL6

9419. Long-Chain-Fatty-Acid---Coa Ligase, EC 6.2.1.3
   ATP + CoA + palmitolate → (2E)-hexadecenoyl-CoA + AMP + PPi  (cytosol)
   Genes: ACSL5

9420. MAR02229, EC 2.3.1.85
   3-oxopentanoyl-[ACP] + H+ + NADPH → 3-hydroxypentanoyl-[ACP] + NADP+  (cytosol)
   Genes: FASN

9421. MAR02230, EC 2.3.1.85
   3-hydroxypentanoyl-[ACP] → (2E)-pentenoyl-[ACP] + H2O  (cytosol)
   Genes: FASN

9422. MAR02231, EC 2.3.1.85
   (2E)-pentenoyl-[ACP] + H+ + NADPH → NADP+ + pentanoyl-[ACP]  (cytosol)
   Genes: FASN

9423. Propanoate:CoA ligase (AMP-forming), EC 6.2.1.17, 6.2.1.1, 3.1.2.2
   ATP + CoA + propanoate → AMP + PPi + propanoyl-CoA  (cytosol)
   Genes: ACSS2

9424. Propanoate:CoA ligase (AMP-forming), EC 6.2.1.17, 6.2.1.1, 3.1.2.2
   ATP + CoA + propanoate → AMP + PPi + propanoyl-CoA  (cytosol)
   Genes: ACSS1

9425. ATP:propanoate adenylyltransferase, EC 6.2.1.1, 6.2.1.17
   ATP + H+ + propanoate → PPi + propinol adenylate  (cytosol)
   Genes: ACSS3

9426. ATP:propanoate adenylyltransferase, EC 6.2.1.1, 6.2.1.17
   ATP + H+ + propanoate → PPi + propinol adenylate  (cytosol)
   Genes: ACSS2

9427. ATP:propanoate adenylyltransferase, EC 6.2.1.1, 6.2.1.17
   ATP + H+ + propanoate → PPi + propinol adenylate  (cytosol)
   Genes: ACSS1

9428. Acetate Coenzyme A Ligase (ADP-Forming), EC 6.2.1.13
   ATP + CoA + propanoate → ADP + Pi + propanoyl-CoA  (cytosol)
   Genes: ACSS2

9429. S-Adenosyl-L-methionine:thiol S-methyltransferase (reversible), EC 2.1.1.9
   SAM + selenocysteine → H+ + SAH + se-methyl-L-selenocysteine  (cytosol)

9430. S-Adenosyl-L-methionine:thiol S-methyltransferase, EC 2.1.1.9
   H+ + SAH + se-methyl-L-selenocysteine → SAM + selenocysteine  (cytosol)

9431. MAR09540, EC 4.4.1.16
   dithiothreitol + selenocysteine → alanine + H+ + oxidized dithiothreitol + selenide  (cytosol)
   Genes: SCLY

9432. Vitamin K:oxidized-dithiothreitol oxidoreductase, EC 1.1.4.1
   H2O + oxidized dithiothreitol + vitamin K → dithiothreitol + vitamin K epoxide  (cytosol)
   Genes: VKORC1

9433. MAR10070
   oxidized dithiothreitol + 3-hydroxy-2-methyl-3-phytyl-2,3-dihydronaphthoquinone → dithiothreitol + 2,3-epoxy-2,3-dihydro-2-methyl-3-phytyl-1,4-naphthoquinone  (cytosol)

9434. hydrogen selenide:NADP+ oxidoreductase (reversible), EC 1.8.1.9
   3 H2O + 3 NADP+ + selenide → 4 H+ + 3 NADPH + selenite  (cytosol)
   Genes: TXNRD2

9435. hydrogen selenide:NADP+ oxidoreductase, EC 1.8.1.9
   4 H+ + 3 NADPH + selenite → 3 H2O + 3 NADP+ + selenide  (cytosol)
   Genes: TXNRD2

9436. hydrogen selenide:NADP+ oxidoreductase (reversible), EC 1.8.1.9
   3 H2O + 3 NADP+ + selenide → 4 H+ + 3 NADPH + selenite  (cytosol)
   Genes: TXNRD3

9437. hydrogen selenide:NADP+ oxidoreductase, EC 1.8.1.9
   4 H+ + 3 NADPH + selenite → 3 H2O + 3 NADP+ + selenide  (cytosol)
   Genes: TXNRD3

9438. hydrogen selenide:NADP+ oxidoreductase (reversible), EC 1.8.1.9
   3 H2O + 3 NADP+ + selenide → 4 H+ + 3 NADPH + selenite  (cytosol)
   Genes: TXNRD1

9439. hydrogen selenide:NADP+ oxidoreductase, EC 1.8.1.9
   4 H+ + 3 NADPH + selenite → 3 H2O + 3 NADP+ + selenide  (cytosol)
   Genes: TXNRD1

9440. ATP:selenide, water phosphotransferase, EC 2.7.9.3
   ATP + H2O + selenide → AMP + Pi + selenophosphate  (cytosol)
   Genes: SEPHS1

9441. ATP:selenide, water phosphotransferase, EC 2.7.9.3
   ATP + H2O + selenide → AMP + Pi + selenophosphate  (cytosol)
   Genes: SEPHS2

9442. Se-methyl-L-selenocysteine methaneselenol-lyase (deaminating, EC 4.4.1.16
   H2O + se-methyl-L-selenocysteine → H+ + methaneselenol + NH3 + pyruvate  (cytosol)
   Genes: SCLY

9443. L-Serine hydro-lyase (adding homocysteine), EC 4.2.1.22
   H2O + selenocystathionine → selenohomocysteine + serine  (cytosol)
   Genes: CBS

9444. Formation of Alanylalanine, EC 6.3.2.4
   ATP + 2 D-alanine → ADP + H+ + Pi + D-alanyl-D-alanine  (cytosol)

9445. pyridoxal-5'-phosphate phosphohydrolase, EC 3.1.3.74
   H2O + pyridoxal-phosphate → Pi + pyridoxal  (cytosol)
   Genes: KLHL23

9446. pyridoxal:oxygen 4-oxidoreductase, EC 1.2.3.1
   H2O + O2 + pyridoxal → 4-pyridoxate + H2O2  (cytosol)
   Genes: AOX1

9447. pyridoxal-5'-phosphate phosphohydrolase, EC 3.1.3.74
   H2O + pyridoxal-phosphate → Pi + pyridoxal  (cytosol)
   Genes: PDXP

9448. pyridoxine-5'-phosphate phosphohydrolase, EC 3.1.3.74
   H2O + pyridoxine-phosphate → Pi + pyridoxine  (cytosol)
   Genes: PHOSPHO2

9449. pyridoxine:oxygen oxidoreductase (deaminating) (reversible), EC 1.1.3.12, 1.4.3.5
   O2 + pyridoxine → H2O2 + pyridoxal  (cytosol)
   Genes: PNPO

9450. pyridoxine-5'-phosphate phosphohydrolase, EC 3.1.3.74
   H2O + pyridoxine-phosphate → Pi + pyridoxine  (cytosol)
   Genes: PDXP

9451. Hydroxypyruvate Reductase (NADH), EC 1.1.1.27
   3 H+ + 2 hydroxypyruvate + NADH → NAD+ + 2 (S)-Glycerate  (cytosol)
   Genes: LDHB

9452. Hydroxypyruvate Reductase (NADH), EC 1.1.1.27
   3 H+ + 2 hydroxypyruvate + NADH → NAD+ + 2 (S)-Glycerate  (cytosol)
   Genes: LDHA

9453. Hydroxypyruvate Reductase (NADH), EC 1.1.1.27
   3 H+ + 2 hydroxypyruvate + NADH → NAD+ + 2 (S)-Glycerate  (cytosol)
   Genes: LDHC

9454. Hydroxypyruvate Reductase (NADH), EC 1.1.1.27
   3 H+ + 2 hydroxypyruvate + NADH → NAD+ + 2 (S)-Glycerate  (cytosol)
   Genes: LDHAL6A

9455. Hydroxypyruvate Reductase (NADH), EC 1.1.1.27
   3 H+ + 2 hydroxypyruvate + NADH → NAD+ + 2 (S)-Glycerate  (cytosol)
   Genes: LDHD

9456. Hydroxypyruvate Reductase (NADH), EC 1.1.1.27
   3 H+ + 2 hydroxypyruvate + NADH → NAD+ + 2 (S)-Glycerate  (cytosol)
   Genes: LDHAL6B

9457. D-glycerate:NADP+ 2-oxidoreductase, EC 1.1.1.79, 1.1.1.81
   H+ + hydroxypyruvate + NADPH → glycerate + NADP+  (cytosol)
   Genes: GRHPR

9458. hydroxypyruvate aldose-ketose-isomerase, EC 5.3.1.22
   hydroxypyruvate → 2-hydroxy-3-oxopropanoate  (cytosol)
   Genes: HYI

9459. hydroxypyruvate carboxy-lyase (glycolaldehyde-forming)
   H+ + hydroxypyruvate → CO2 + glycolaldehyde  (cytosol)

9460. D-Glycerate:NAD+ 2-oxidoreductase, EC 1.1.1.79, 1.1.1.81
   H+ + hydroxypyruvate + NADH → glycerate + NAD+  (cytosol)
   Genes: GRHPR

9461. MAR01387, EC 1.1.1.188
   H+ + NADPH + S-(9-deoxy-delta12-PGD2)-glutathione → NADP+ + S-(11-hydroxy-9-deoxy-delta12-PGD2)-glutathione  (cytosol)
   Genes: AKR1C3

9462. (reversible), EC 1.1.1.188
   NADP+ + S-(11-hydroxy-9-deoxy-delta12-PGD2)-glutathione → H+ + NADPH + S-(9-deoxy-delta12-PGD2)-glutathione  (cytosol)
   Genes: AKR1C3

9463. (reversible)
   15-dehydro-prostaglandin D2 + 2 H+ → 13,14-dihydro-15-keto-PGD2  (cytosol)

9464. MAR01337
   13,14-dihydro-15-keto-PGD2 → 15-dehydro-prostaglandin D2 + 2 H+  (cytosol)

9465. MAR01382, EC 1.1.1.188
   H+ + NADPH + S-(9-deoxy-delta9,12-PGD2)-glutathione → NADP+ + S-(11-OH-9-deoxy-delta9,12-PGD2)-glutathione  (cytosol)
   Genes: AKR1C3

9466. (reversible), EC 1.1.1.188
   NADP+ + S-(11-OH-9-deoxy-delta9,12-PGD2)-glutathione → H+ + NADPH + S-(9-deoxy-delta9,12-PGD2)-glutathione  (cytosol)
   Genes: AKR1C3

9467. (5Z,13E)-(15S)-9alpha,11alpha-epidioxy-15-hydroxyprosta-5,13- dienoate D-isomerase, EC 5.3.99.2
   prostaglandin H2 → prostaglandin D2  (cytosol)
   Genes: HPGDS

9468. (reversible), EC 5.3.99.5
   prostaglandin H2 → 12(S)-HHT + H+ + malonic-dialdehyde  (cytosol)
   Genes: TBXAS1

9469. MAR01339, EC 5.3.99.5
   12(S)-HHT + H+ + malonic-dialdehyde → prostaglandin H2  (cytosol)
   Genes: TBXAS1

9470. MAR01326, EC 1.1.1.188
   NADP+ + prostaglandin F2alpha → H+ + NADPH + prostaglandin H2  (cytosol)
   Genes: AKR1C3

9471. (5Z,13E)-(15S)-9alpha,11alpha,15-trihydroxyprosta-5,13-dienoate:NADP+ 9-oxidoreductase, EC 1.1.1.184, 1.1.1.189
   NADP+ + prostaglandin F2alpha → H+ + NADPH + prostaglandin E2  (cytosol)
   Genes: DHRS4

9472. (5Z,13E)-(15S)-9alpha,11alpha,15-trihydroxyprosta-5,13-dienoate:NADP+ 9-oxidoreductase, EC 1.1.1.184, 1.1.1.189
   NADP+ + prostaglandin F2alpha → H+ + NADPH + prostaglandin E2  (cytosol)
   Genes: CBR1

9473. (5Z,13E)-(15S)-9alpha,11alpha,15-trihydroxyprosta-5,13-dienoate:NADP+ 9-oxidoreductase, EC 1.1.1.184, 1.1.1.189
   NADP+ + prostaglandin F2alpha → H+ + NADPH + prostaglandin E2  (cytosol)
   Genes: CBR3

9474. (5Z,13E)-(15S)-9alpha,11alpha,15-trihydroxyprosta-5,13-dienoate:NADP+ 9-oxidoreductase, EC 1.1.1.184, 1.1.1.189
   NADP+ + prostaglandin F2alpha → H+ + NADPH + prostaglandin E2  (cytosol)
   Genes: AKR1C3

9475. (5Z,13E)-(15S)-9alpha,11alpha,15-Trihydroxyprosta-5,13-dienoate:NAD+ 15-oxidoreductase (reversible)
   NAD+ + prostaglandin F2alpha → 15-keto-prostaglandin F2alpha + H+ + NADH  (cytosol)

9476. (5Z,13E)-(15S)-9alpha,11alpha,15-Trihydroxyprosta-5,13-dienoate:NAD+ 15-oxidoreductase
   15-keto-prostaglandin F2alpha + H+ + NADH → NAD+ + prostaglandin F2alpha  (cytosol)

9477. (5Z,13E)-(15S)-9alpha,11alpha,15-trihydroxyprosta-5,13-dienoate:NADP+ 11-oxidoreductase (reversible), EC 1.1.1.188
   NADP+ + prostaglandin F2alpha → H+ + NADPH + prostaglandin D2  (cytosol)
   Genes: AKR1C3

9478. Formation of 15-Keto-Prostaglandin F2A, EC 1.1.1.141, 1.1.1.196
   NAD+ + prostaglandin F2alpha → 15-Keto-Prostaglandin + H+ + NADH  (cytosol)
   Genes: HPGD

9479. Formation of 15-Keto-Prostaglandin F2A (reversible), EC 1.1.1.141, 1.1.1.196
   15-Keto-Prostaglandin + H+ + NADH → NAD+ + prostaglandin F2alpha  (cytosol)
   Genes: HPGD

9480. Formation of Prostaglandin I2 (reversible)
   15-Keto-Prostaglandin → prostaglandin I2  (cytosol)

9481. (reversible)
   H2O + prostaglandin I2 → 6-oxo-prostaglandin F1alpha  (cytosol)

9482. MAR01318
   6-oxo-prostaglandin F1alpha → H2O + prostaglandin I2  (cytosol)

9483. Formation of Prostaglandin I2
   prostaglandin I2 → 15-Keto-Prostaglandin  (cytosol)

9484. (reversible)
   6-oxo-prostaglandin F1alpha + NAD+ → 6-oxo-prostaglandin E1 + H+ + NADH  (cytosol)

9485. MAR01319
   6-oxo-prostaglandin E1 + H+ + NADH → 6-oxo-prostaglandin F1alpha + NAD+  (cytosol)

9486. MAR01320
   6-oxo-prostaglandin F1alpha + 2 H+ + 2 NADH → H2O + 2 NAD+ + prostaglandin F1alpha  (cytosol)

9487. (reversible)
   H2O + 2 NAD+ + prostaglandin F1alpha → 6-oxo-prostaglandin F1alpha + 2 H+ + 2 NADH  (cytosol)

9488. deamido-NAD+:ammonia ligase (AMP-forming), EC 6.3.5.1
   ATP + deamido-NAD + NH3 → AMP + NAD+ + PPi  (cytosol)
   Genes: NADSYN1

9489. D-xylose:NADP+ 1-oxidoreductase, EC 1.1.1.179
   D-xylose + NADP+ → D-xylonolactone + H+ + NADPH  (cytosol)
   Genes: DHDH

9490. UDP-glucose glucophosphohydrolase, EC 3.6.1.8, 3.6.1.9, 3.6.1.45
   H2O + UDP-glucose → glucose-1-phosphate + 2 H+ + UMP  (cytosol)
   Genes: ENPP3

9491. UDP-glucose glucophosphohydrolase, EC 3.6.1.8, 3.6.1.9, 3.6.1.45
   H2O + UDP-glucose → glucose-1-phosphate + 2 H+ + UMP  (cytosol)
   Genes: NUDT14

9492. UDP-glucose glucophosphohydrolase, EC 3.6.1.8, 3.6.1.9, 3.6.1.45
   H2O + UDP-glucose → glucose-1-phosphate + 2 H+ + UMP  (cytosol)
   Genes: ENPP1

9493. UDP-glucose 4-epimerase (reversible), EC 5.1.3.2
   UDP-glucose → UDP-galactose  (cytosol)
   Genes: GALE

9494. UDP-alpha-D-galactose:beta-D-glucosyl-(1<->1)-ceramide 4-beta-D-galactosyltransferase, EC 2.4.1.-
   glucosylceramide pool + UDP-galactose → H+ + LacCer pool + UDP  (cytosol)
   Genes: GLT8D1

9495. UDP-alpha-D-galactose:beta-D-glucosyl-(1<->1)-ceramide 4-beta-D-galactosyltransferase, EC 2.4.1.-
   glucosylceramide pool + UDP-galactose → H+ + LacCer pool + UDP  (cytosol)
   Genes: A4GNT

9496. UDP-alpha-D-galactose:beta-D-glucosyl-(1<->1)-ceramide 4-beta-D-galactosyltransferase, EC 2.4.1.-
   glucosylceramide pool + UDP-galactose → H+ + LacCer pool + UDP  (cytosol)
   Genes: B4GALT6

9497. UDP-alpha-D-galactose:beta-D-glucosyl-(1<->1)-ceramide 4-beta-D-galactosyltransferase, EC 2.4.1.-
   glucosylceramide pool + UDP-galactose → H+ + LacCer pool + UDP  (cytosol)
   Genes: PIGZ

9498. UDP-alpha-D-galactose:beta-D-glucosyl-(1<->1)-ceramide 4-beta-D-galactosyltransferase, EC 2.4.1.-
   glucosylceramide pool + UDP-galactose → H+ + LacCer pool + UDP  (cytosol)
   Genes: GLT8D2

9499. UDP-alpha-D-galactose:beta-D-glucosyl-(1<->1)-ceramide 4-beta-D-galactosyltransferase, EC 2.4.1.-
   glucosylceramide pool + UDP-galactose → H+ + LacCer pool + UDP  (cytosol)
   Genes: B4GALT4

9500. UDP-alpha-D-galactose:beta-D-glucosyl-(1<->1)-ceramide 4-beta-D-galactosyltransferase, EC 2.4.1.-
   glucosylceramide pool + UDP-galactose → H+ + LacCer pool + UDP  (cytosol)
   Genes: GCNT7

9501. UDP-alpha-D-galactose:beta-D-glucosyl-(1<->1)-ceramide 4-beta-D-galactosyltransferase, EC 2.4.1.-
   glucosylceramide pool + UDP-galactose → H+ + LacCer pool + UDP  (cytosol)
   Genes: STT3A

9502. UDP-alpha-D-galactose:beta-D-glucosyl-(1<->1)-ceramide 4-beta-D-galactosyltransferase, EC 2.4.1.-
   glucosylceramide pool + UDP-galactose → H+ + LacCer pool + UDP  (cytosol)
   Genes: UGGT1

9503. UDP-alpha-D-galactose:beta-D-glucosyl-(1<->1)-ceramide 4-beta-D-galactosyltransferase, EC 2.4.1.-
   glucosylceramide pool + UDP-galactose → H+ + LacCer pool + UDP  (cytosol)
   Genes: B4GALNT3

9504. UDP-alpha-D-galactose:beta-D-glucosyl-(1<->1)-ceramide 4-beta-D-galactosyltransferase, EC 2.4.1.-
   glucosylceramide pool + UDP-galactose → H+ + LacCer pool + UDP  (cytosol)
   Genes: PIGM

9505. UDP-alpha-D-galactose:beta-D-glucosyl-(1<->1)-ceramide 4-beta-D-galactosyltransferase, EC 2.4.1.-
   glucosylceramide pool + UDP-galactose → H+ + LacCer pool + UDP  (cytosol)
   Genes: B4GALT7

9506. UDP-alpha-D-galactose:beta-D-glucosyl-(1<->1)-ceramide 4-beta-D-galactosyltransferase, EC 2.4.1.-
   glucosylceramide pool + UDP-galactose → H+ + LacCer pool + UDP  (cytosol)
   Genes: OGT

9507. UDP-alpha-D-galactose:beta-D-glucosyl-(1<->1)-ceramide 4-beta-D-galactosyltransferase, EC 2.4.1.-
   glucosylceramide pool + UDP-galactose → H+ + LacCer pool + UDP  (cytosol)
   Genes: GBGT1

9508. UDP-alpha-D-galactose:beta-D-glucosyl-(1<->1)-ceramide 4-beta-D-galactosyltransferase, EC 2.4.1.-
   glucosylceramide pool + UDP-galactose → H+ + LacCer pool + UDP  (cytosol)
   Genes: B3GNT7

9509. UDP-alpha-D-galactose:beta-D-glucosyl-(1<->1)-ceramide 4-beta-D-galactosyltransferase, EC 2.4.1.-
   glucosylceramide pool + UDP-galactose → H+ + LacCer pool + UDP  (cytosol)
   Genes: B4GALT5

9510. UDP-alpha-D-galactose:beta-D-glucosyl-(1<->1)-ceramide 4-beta-D-galactosyltransferase, EC 2.4.1.-
   glucosylceramide pool + UDP-galactose → H+ + LacCer pool + UDP  (cytosol)
   Genes: B4GALT3

9511. UDP-alpha-D-galactose:beta-D-glucosyl-(1<->1)-ceramide 4-beta-D-galactosyltransferase, EC 2.4.1.-
   glucosylceramide pool + UDP-galactose → H+ + LacCer pool + UDP  (cytosol)
   Genes: B3GALT2

9512. UDP-alpha-D-galactose:beta-D-glucosyl-(1<->1)-ceramide 4-beta-D-galactosyltransferase, EC 2.4.1.-
   glucosylceramide pool + UDP-galactose → H+ + LacCer pool + UDP  (cytosol)
   Genes: B3GALNT2

9513. UDP-alpha-D-galactose:beta-D-glucosyl-(1<->1)-ceramide 4-beta-D-galactosyltransferase, EC 2.4.1.-
   glucosylceramide pool + UDP-galactose → H+ + LacCer pool + UDP  (cytosol)
   Genes: STT3B

9514. UDP-alpha-D-galactose:beta-D-glucosyl-(1<->1)-ceramide 4-beta-D-galactosyltransferase, EC 2.4.1.-
   glucosylceramide pool + UDP-galactose → H+ + LacCer pool + UDP  (cytosol)
   Genes: B4GALNT2

9515. UDP-alpha-D-galactose:beta-D-glucosyl-(1<->1)-ceramide 4-beta-D-galactosyltransferase, EC 2.4.1.-
   glucosylceramide pool + UDP-galactose → H+ + LacCer pool + UDP  (cytosol)
   Genes: MGAT5B

9516. UDP-alpha-D-galactose:beta-D-glucosyl-(1<->1)-ceramide 4-beta-D-galactosyltransferase, EC 2.4.1.-
   glucosylceramide pool + UDP-galactose → H+ + LacCer pool + UDP  (cytosol)
   Genes: PIGV

9517. UDP-alpha-D-galactose:beta-D-glucosyl-(1<->1)-ceramide 4-beta-D-galactosyltransferase, EC 2.4.1.-
   glucosylceramide pool + UDP-galactose → H+ + LacCer pool + UDP  (cytosol)
   Genes: B3GNT2

9518. UDP-alpha-D-galactose:beta-D-glucosyl-(1<->1)-ceramide 4-beta-D-galactosyltransferase, EC 2.4.1.-
   glucosylceramide pool + UDP-galactose → H+ + LacCer pool + UDP  (cytosol)
   Genes: B3GALT1

9519. UDP-alpha-D-galactose:beta-D-glucosyl-(1<->1)-ceramide 4-beta-D-galactosyltransferase, EC 2.4.1.-
   glucosylceramide pool + UDP-galactose → H+ + LacCer pool + UDP  (cytosol)
   Genes: FUT9

9520. UDP-alpha-D-galactose:beta-D-glucosyl-(1<->1)-ceramide 4-beta-D-galactosyltransferase, EC 2.4.1.-
   glucosylceramide pool + UDP-galactose → H+ + LacCer pool + UDP  (cytosol)
   Genes: POFUT3

9521. UDP-alpha-D-galactose:beta-D-glucosyl-(1<->1)-ceramide 4-beta-D-galactosyltransferase, EC 2.4.1.-
   glucosylceramide pool + UDP-galactose → H+ + LacCer pool + UDP  (cytosol)
   Genes: QTGAL

9522. UDP-alpha-D-galactose:beta-D-glucosyl-(1<->1)-ceramide 4-beta-D-galactosyltransferase, EC 2.4.1.-
   glucosylceramide pool + UDP-galactose → H+ + LacCer pool + UDP  (cytosol)
   Genes: B3GNT4

9523. UDP-alpha-D-galactose:beta-D-glucosyl-(1<->1)-ceramide 4-beta-D-galactosyltransferase, EC 2.4.1.-
   glucosylceramide pool + UDP-galactose → H+ + LacCer pool + UDP  (cytosol)
   Genes: B3GNT5

9524. UDP-alpha-D-galactose:beta-D-glucosyl-(1<->1)-ceramide 4-beta-D-galactosyltransferase, EC 2.4.1.-
   glucosylceramide pool + UDP-galactose → H+ + LacCer pool + UDP  (cytosol)
   Genes: B3GNT8

9525. UDP-alpha-D-galactose:beta-D-glucosyl-(1<->1)-ceramide 4-beta-D-galactosyltransferase, EC 2.4.1.-
   glucosylceramide pool + UDP-galactose → H+ + LacCer pool + UDP  (cytosol)
   Genes: B3GNT3

9526. UDP-alpha-D-galactose:beta-D-glucosyl-(1<->1)-ceramide 4-beta-D-galactosyltransferase, EC 2.4.1.-
   glucosylceramide pool + UDP-galactose → H+ + LacCer pool + UDP  (cytosol)
   Genes: FUT7

9527. UDP-alpha-D-galactose:beta-D-glucosyl-(1<->1)-ceramide 4-beta-D-galactosyltransferase, EC 2.4.1.-
   glucosylceramide pool + UDP-galactose → H+ + LacCer pool + UDP  (cytosol)
   Genes: PIGB

9528. UDP-alpha-D-galactose:beta-D-glucosyl-(1<->1)-ceramide 4-beta-D-galactosyltransferase, EC 2.4.1.-
   glucosylceramide pool + UDP-galactose → H+ + LacCer pool + UDP  (cytosol)
   Genes: B4GALNT4

9529. UDP-alpha-D-galactose:beta-D-glucosyl-(1<->1)-ceramide 4-beta-D-galactosyltransferase, EC 2.4.1.-
   glucosylceramide pool + UDP-galactose → H+ + LacCer pool + UDP  (cytosol)
   Genes: B3GALT5

9530. UDP-alpha-D-galactose:beta-D-glucosyl-(1<->1)-ceramide 4-beta-D-galactosyltransferase, EC 2.4.1.-
   glucosylceramide pool + UDP-galactose → H+ + LacCer pool + UDP  (cytosol)
   Genes: B3GLCT

9531. UDP-alpha-D-galactose:beta-D-glucosyl-(1<->1)-ceramide 4-beta-D-galactosyltransferase, EC 2.4.1.-
   glucosylceramide pool + UDP-galactose → H+ + LacCer pool + UDP  (cytosol)
   Genes: FUT4

9532. UDP-alpha-D-galactose:beta-D-glucosyl-(1<->1)-ceramide 4-beta-D-galactosyltransferase, EC 2.4.1.-
   glucosylceramide pool + UDP-galactose → H+ + LacCer pool + UDP  (cytosol)
   Genes: POFUT4

9533. UDP-alpha-D-galactose:beta-D-glucosyl-(1<->1)-ceramide 4-beta-D-galactosyltransferase, EC 2.4.1.-
   glucosylceramide pool + UDP-galactose → H+ + LacCer pool + UDP  (cytosol)
   Genes: B3GNT6

9534. UDP-alpha-D-galactose:beta-D-glucosyl-(1<->1)-ceramide 4-beta-D-galactosyltransferase, EC 2.4.1.-
   glucosylceramide pool + UDP-galactose → H+ + LacCer pool + UDP  (cytosol)
   Genes: GLT6D1

9535. UDP-alpha-D-galactose:beta-D-glucosyl-(1<->1)-ceramide 4-beta-D-galactosyltransferase, EC 2.4.1.-
   glucosylceramide pool + UDP-galactose → H+ + LacCer pool + UDP  (cytosol)
   Genes: B3GNT9

9536. UDP-alpha-D-galactose:beta-D-glucosyl-(1<->1)-ceramide 4-beta-D-galactosyltransferase, EC 2.4.1.-
   glucosylceramide pool + UDP-galactose → H+ + LacCer pool + UDP  (cytosol)
   Genes: ALG1L2

9537. UDP-alpha-D-galactose:beta-D-glucosyl-(1<->1)-ceramide 4-beta-D-galactosyltransferase, EC 2.4.1.-
   glucosylceramide pool + UDP-galactose → H+ + LacCer pool + UDP  (cytosol)
   Genes: POMGNT1

9538. UDP-alpha-D-galactose:beta-D-glucosyl-(1<->1)-ceramide 4-beta-D-galactosyltransferase, EC 2.4.1.-
   glucosylceramide pool + UDP-galactose → H+ + LacCer pool + UDP  (cytosol)
   Genes: B4GALT1

9539. UDP-alpha-D-galactose:beta-D-glucosyl-(1<->1)-ceramide 4-beta-D-galactosyltransferase, EC 2.4.1.-
   glucosylceramide pool + UDP-galactose → H+ + LacCer pool + UDP  (cytosol)
   Genes: UGGT2

9540. UDP-alpha-D-galactose:beta-D-glucosyl-(1<->1)-ceramide 4-beta-D-galactosyltransferase, EC 2.4.1.-
   glucosylceramide pool + UDP-galactose → H+ + LacCer pool + UDP  (cytosol)
   Genes: GALNT7

9541. UDP-alpha-D-galactose:beta-D-glucosyl-(1<->1)-ceramide 4-beta-D-galactosyltransferase, EC 2.4.1.-
   glucosylceramide pool + UDP-galactose → H+ + LacCer pool + UDP  (cytosol)
   Genes: B4GALT2

9542. UDP-glucose 4-epimerase, EC 5.1.3.2
   UDP-galactose → UDP-glucose  (cytosol)
   Genes: GALE

9543. MAR09727_EXP_1, EC 2.4.1.11
   UDP-glucose → H+ + UDP + glycogen  (cytosol)
   Genes: GYS1

9544. MAR09727_EXP_2, EC 2.4.1.11
   UDP-glucose → H+ + UDP + glycogen  (cytosol)
   Genes: GYS2

9545. MAR09727_EXP_3, EC 2.4.1.11
   UDP-glucose → H+ + UDP + glycogen  (cytosol)
   Genes: PPP1R3C

9546. MAR09727_EXP_4, EC 2.4.1.11
   UDP-glucose → H+ + UDP + glycogen  (cytosol)
   Genes: PPP1R3B

9547. ITP:D-glucosamine 6-phosphotransferase, EC 2.7.1.1
   glucosamine + ITP → glucosamine-6-phosphate + H+ + IDP  (cytosol)
   Genes: HKDC1

9548. ITP:D-glucosamine 6-phosphotransferase, EC 2.7.1.1
   glucosamine + ITP → glucosamine-6-phosphate + H+ + IDP  (cytosol)
   Genes: HK1

9549. ITP:D-glucosamine 6-phosphotransferase, EC 2.7.1.1
   glucosamine + ITP → glucosamine-6-phosphate + H+ + IDP  (cytosol)
   Genes: HK2

9550. ITP:D-glucosamine 6-phosphotransferase, EC 2.7.1.1
   glucosamine + ITP → glucosamine-6-phosphate + H+ + IDP  (cytosol)
   Genes: HK3

9551. Inosine 5'-triphosphate pyrophosphohydrolase, EC 3.6.1.19
   H2O + ITP → H+ + IMP + PPi  (cytosol)
   Genes: ITPA

9552. MAR00807_EXP_3, EC 3.2.1.52
   globoside + H2O → globotriaosylceramide + N-acetylgalactosamine  (cytosol)
   Genes: HEXA

9553. UDP-N-acetyl-D-glucosamine 4-epimerase, EC 5.1.3.7
   UDP-N-acetyl-D-galactosamine → UDP-N-acetylglucosamine  (cytosol)
   Genes: GALE

9554. beta-D-fructose-2,6-bisphosphate 2-phosphohydrolase, EC 3.1.3.46, 3.1.3.11
   fructose-2,6-bisphosphate + H2O → fructose-6-phosphate + Pi  (cytosol)
   Genes: PFKFB3

9555. N-acetyl-D-glucosamine 2-epimerase (reversible), EC 5.1.3.8
   N-acetylglucosamine → N-acetyl-D-mannosamine  (cytosol)
   Genes: RENBP

9556. glycoprotein-N-acetyl-D-glucosaminyl-phospho-D-mannose N-acetyl-D-glucosaminylphosphohydrolase (reversible), EC 3.1.4.45
   glycoprotein-phospho-D-mannose + N-acetylglucosamine → glycoprotein-N-acetyl-D-glucosaminyl-phospho-D-mannose + H2O  (cytosol)
   Genes: NAGPA

9557. glycoprotein-N-acetyl-D-glucosaminyl-phospho-D-mannose N-acetyl-D-glucosaminylphosphohydrolase, EC 3.1.4.45
   glycoprotein-N-acetyl-D-glucosaminyl-phospho-D-mannose + H2O → glycoprotein-phospho-D-mannose + N-acetylglucosamine  (cytosol)
   Genes: NAGPA

9558. MAR04534, EC 1.14.18.2
   CMP-neuNGc + H2O + NADP+ → CMP-N-acetylneuraminate + H+ + NADPH + O2  (cytosol)

9559. (R)-pantetheine amidohydrolase (reversible), EC 3.5.1.92
   cysteamine + pantothenate → H2O + pantetheine  (cytosol)
   Genes: VNN1

9560. (R)-pantetheine amidohydrolase, EC 3.5.1.92
   H2O + pantetheine → cysteamine + pantothenate  (cytosol)
   Genes: VNN2

9561. (R)-pantetheine amidohydrolase (reversible), EC 3.5.1.92
   cysteamine + pantothenate → H2O + pantetheine  (cytosol)
   Genes: VNN2

9562. ATP:pantothenate 4'-phosphotransferase, EC 2.7.1.33
   ATP + pantothenate → ADP + D-4-phosphopantothenate + H+  (cytosol)
   Genes: PANK3

9563. ATP:pantothenate 4'-phosphotransferase, EC 2.7.1.33
   ATP + pantothenate → ADP + D-4-phosphopantothenate + H+  (cytosol)
   Genes: PANK2

9564. ATP:pantothenate 4'-phosphotransferase, EC 2.7.1.33
   ATP + pantothenate → ADP + D-4-phosphopantothenate + H+  (cytosol)
   Genes: PANK1

9565. Dephospho-CoA nucleotidohydrolase, EC 3.6.1.9
   dephospho-CoA + H2O → AMP + 2 H+ + phosphopantetheine  (cytosol)
   Genes: ENPP1

9566. L-cystine thiocysteine-lyase (deaminating
   cystine + H2O → H+ + NH3 + pyruvate + thiocysteine  (cytosol)
   Genes: CTH

9567. Hydrolysis of homocarnosine, EC 3.4.13.18, 3.4.13.20
   H2O + homocarnosine → 4-aminobutyrate + histidine  (cytosol)
   Genes: CNDP1

9568. gamma-L-glutamyl-L-cysteine gamma-glutamyl cyclotransferase (5-oxoproline-forming), EC 2.3.2.4
   gamma-glutamyl-cysteine → 5-oxoproline + cysteine  (cytosol)
   Genes: GGCT

9569. gamma-L-glutamyl-L-cysteine gamma-glutamyl cyclotransferase (5-oxoproline-forming), EC 2.3.2.4
   gamma-glutamyl-cysteine → 5-oxoproline + cysteine  (cytosol)
   Genes: GGACT

9570. MAR08091, EC 4.1.1.28
   3-hydroxy-L-kynurenine + H+ → 3-hydroxykynurenamine + CO2  (cytosol)
   Genes: DDC

9571. 3-Hydroxykynurenamine:oxygen oxidoreductase(deaminating)(flavin-containing), EC 1.4.3.4
   3-hydroxykynurenamine + O2 → 4,8-dihydroxyquinoline + H+ + H2O2 + NH3  (cytosol)
   Genes: MAOB

9572. 3-Hydroxykynurenamine:oxygen oxidoreductase(deaminating)(flavin-containing), EC 1.4.3.4
   3-hydroxykynurenamine + O2 → 4,8-dihydroxyquinoline + H+ + H2O2 + NH3  (cytosol)
   Genes: MAOA

9573. MAR02553_EXP_1, EC 1.14.13.30
   H+ + leukotriene B5 + NADPH + O2 → 20-hydroxy-LTB5 + H2O + NADP+  (cytosol)
   Genes: CYP4F11

9574. MAR02553_EXP_2, EC 1.14.13.30
   H+ + leukotriene B5 + NADPH + O2 → 20-hydroxy-LTB5 + H2O + NADP+  (cytosol)
   Genes: CYP4F22

9575. MAR02553_EXP_3, EC 1.14.13.30
   H+ + leukotriene B5 + NADPH + O2 → 20-hydroxy-LTB5 + H2O + NADP+  (cytosol)
   Genes: CYP4F2

9576. MAR02553_EXP_4, EC 1.14.13.30
   H+ + leukotriene B5 + NADPH + O2 → 20-hydroxy-LTB5 + H2O + NADP+  (cytosol)
   Genes: CYP4F8

9577. MAR02553_EXP_5, EC 1.14.13.30
   H+ + leukotriene B5 + NADPH + O2 → 20-hydroxy-LTB5 + H2O + NADP+  (cytosol)
   Genes: CYP4F3

9578. MAR02546_EXP_1, EC 1.1.1.184
   5(S)-HEPE + NADP+ → 5-oxo-EPE + H+ + NADPH  (cytosol)
   Genes: DHRS4

9579. (reversible), EC 1.1.1.184
   5-oxo-EPE + H+ + NADPH → 5(S)-HEPE + NADP+  (cytosol)
   Genes: DHRS4

9580. MAR02546_EXP_2, EC 1.1.1.184
   5(S)-HEPE + NADP+ → 5-oxo-EPE + H+ + NADPH  (cytosol)
   Genes: CBR1

9581. (reversible), EC 1.1.1.184
   5-oxo-EPE + H+ + NADPH → 5(S)-HEPE + NADP+  (cytosol)
   Genes: CBR1

9582. MAR02546_EXP_3, EC 1.1.1.184
   5(S)-HEPE + NADP+ → 5-oxo-EPE + H+ + NADPH  (cytosol)
   Genes: CBR3

9583. (reversible), EC 1.1.1.184
   5-oxo-EPE + H+ + NADPH → 5(S)-HEPE + NADP+  (cytosol)
   Genes: CBR3

9584. MAR02557_EXP_1, EC 1.14.99.1
   EPA + O2 → 15(R)-HpEPE  (cytosol)
   Genes: PTGS2

9585. MAR02558
   15(R)-HpEPE → 15(S)-HpEPE  (cytosol)

9586. (reversible)
   15(S)-HpEPE + 2 H+ → 15(S)-HEPE + H2O  (cytosol)

9587. MAR02559
   15(S)-HEPE + H2O → 15(S)-HpEPE + 2 H+  (cytosol)

9588. (reversible), EC 3.1.2.2
   15(S)-HEPE + H2O → 15(S)-HPETE  (cytosol)

9589. MAR00991_EXP_1, EC 1.14.14.1
   15(S)-HPETE → 15H-11,12-EETA  (cytosol)
   Genes: CYP3A43

9590. (reversible), EC 1.14.14.1
   15H-11,12-EETA → 15(S)-HPETE  (cytosol)
   Genes: CYP3A43

9591. MAR00991_EXP_10, EC 1.14.14.1
   15(S)-HPETE → 15H-11,12-EETA  (cytosol)
   Genes: CYP2C8

9592. (reversible), EC 1.14.14.1
   15H-11,12-EETA → 15(S)-HPETE  (cytosol)
   Genes: CYP2C8

9593. MAR00991_EXP_11, EC 1.14.14.1
   15(S)-HPETE → 15H-11,12-EETA  (cytosol)
   Genes: CYP1A1

9594. (reversible), EC 1.14.14.1
   15H-11,12-EETA → 15(S)-HPETE  (cytosol)
   Genes: CYP1A1

9595. MAR00991_EXP_12, EC 1.14.14.1
   15(S)-HPETE → 15H-11,12-EETA  (cytosol)
   Genes: CYP1A2

9596. (reversible), EC 1.14.14.1
   15H-11,12-EETA → 15(S)-HPETE  (cytosol)
   Genes: CYP1A2

9597. MAR00991_EXP_13, EC 1.14.14.1
   15(S)-HPETE → 15H-11,12-EETA  (cytosol)
   Genes: CYP4B1

9598. (reversible), EC 1.14.14.1
   15H-11,12-EETA → 15(S)-HPETE  (cytosol)
   Genes: CYP4B1

9599. MAR00991_EXP_14, EC 1.14.14.1
   15(S)-HPETE → 15H-11,12-EETA  (cytosol)
   Genes: CYP2U1

9600. (reversible), EC 1.14.14.1
   15H-11,12-EETA → 15(S)-HPETE  (cytosol)
   Genes: CYP2U1

9601. MAR00991_EXP_15, EC 1.14.14.1
   15(S)-HPETE → 15H-11,12-EETA  (cytosol)
   Genes: CYP3A4

9602. (reversible), EC 1.14.14.1
   15H-11,12-EETA → 15(S)-HPETE  (cytosol)
   Genes: CYP3A4

9603. MAR00991_EXP_16, EC 1.14.14.1
   15(S)-HPETE → 15H-11,12-EETA  (cytosol)
   Genes: CYP3A7

9604. (reversible), EC 1.14.14.1
   15H-11,12-EETA → 15(S)-HPETE  (cytosol)
   Genes: CYP3A7

9605. MAR00991_EXP_17, EC 1.14.14.1
   15(S)-HPETE → 15H-11,12-EETA  (cytosol)
   Genes: CYP2C19

9606. (reversible), EC 1.14.14.1
   15H-11,12-EETA → 15(S)-HPETE  (cytosol)
   Genes: CYP2C19

9607. MAR00991_EXP_18, EC 1.14.14.1
   15(S)-HPETE → 15H-11,12-EETA  (cytosol)
   Genes: CYP2S1

9608. (reversible), EC 1.14.14.1
   15H-11,12-EETA → 15(S)-HPETE  (cytosol)
   Genes: CYP2S1

9609. MAR00991_EXP_19, EC 1.14.14.1
   15(S)-HPETE → 15H-11,12-EETA  (cytosol)
   Genes: CYP4F11

9610. (reversible), EC 1.14.14.1
   15H-11,12-EETA → 15(S)-HPETE  (cytosol)
   Genes: CYP4F11

9611. MAR00991_EXP_2, EC 1.14.14.1
   15(S)-HPETE → 15H-11,12-EETA  (cytosol)
   Genes: CYP2D6

9612. (reversible), EC 1.14.14.1
   15H-11,12-EETA → 15(S)-HPETE  (cytosol)
   Genes: CYP2D6

9613. MAR00991_EXP_20, EC 1.14.14.1
   15(S)-HPETE → 15H-11,12-EETA  (cytosol)
   Genes: CYP4Z1

9614. (reversible), EC 1.14.14.1
   15H-11,12-EETA → 15(S)-HPETE  (cytosol)
   Genes: CYP4Z1

9615. MAR00991_EXP_21, EC 1.14.14.1
   15(S)-HPETE → 15H-11,12-EETA  (cytosol)
   Genes: CYP4F12

9616. (reversible), EC 1.14.14.1
   15H-11,12-EETA → 15(S)-HPETE  (cytosol)
   Genes: CYP4F12

9617. MAR00991_EXP_22, EC 1.14.14.1
   15(S)-HPETE → 15H-11,12-EETA  (cytosol)
   Genes: CYP4X1

9618. (reversible), EC 1.14.14.1
   15H-11,12-EETA → 15(S)-HPETE  (cytosol)
   Genes: CYP4X1

9619. MAR00991_EXP_23, EC 1.14.14.1
   15(S)-HPETE → 15H-11,12-EETA  (cytosol)
   Genes: CYP4F8

9620. (reversible), EC 1.14.14.1
   15H-11,12-EETA → 15(S)-HPETE  (cytosol)
   Genes: CYP4F8

9621. MAR00991_EXP_24, EC 1.14.14.1
   15(S)-HPETE → 15H-11,12-EETA  (cytosol)
   Genes: CYP2B6

9622. (reversible), EC 1.14.14.1
   15H-11,12-EETA → 15(S)-HPETE  (cytosol)
   Genes: CYP2B6

9623. MAR00991_EXP_25, EC 1.14.14.1
   15(S)-HPETE → 15H-11,12-EETA  (cytosol)
   Genes: CYP2F1

9624. (reversible), EC 1.14.14.1
   15H-11,12-EETA → 15(S)-HPETE  (cytosol)
   Genes: CYP2F1

9625. MAR00991_EXP_26, EC 1.14.14.1
   15(S)-HPETE → 15H-11,12-EETA  (cytosol)
   Genes: CYP2A13

9626. (reversible), EC 1.14.14.1
   15H-11,12-EETA → 15(S)-HPETE  (cytosol)
   Genes: CYP2A13

9627. MAR00991_EXP_27, EC 1.14.14.1
   15(S)-HPETE → 15H-11,12-EETA  (cytosol)
   Genes: CYP2A7

9628. (reversible), EC 1.14.14.1
   15H-11,12-EETA → 15(S)-HPETE  (cytosol)
   Genes: CYP2A7

9629. MAR00991_EXP_28, EC 1.14.14.1
   15(S)-HPETE → 15H-11,12-EETA  (cytosol)
   Genes: CYP2A6

9630. (reversible), EC 1.14.14.1
   15H-11,12-EETA → 15(S)-HPETE  (cytosol)
   Genes: CYP2A6

9631. MAR00991_EXP_3, EC 1.14.14.1
   15(S)-HPETE → 15H-11,12-EETA  (cytosol)
   Genes: CYP3A5

9632. (reversible), EC 1.14.14.1
   15H-11,12-EETA → 15(S)-HPETE  (cytosol)
   Genes: CYP3A5

9633. MAR00991_EXP_4, EC 1.14.14.1
   15(S)-HPETE → 15H-11,12-EETA  (cytosol)
   Genes: CYP2C18

9634. (reversible), EC 1.14.14.1
   15H-11,12-EETA → 15(S)-HPETE  (cytosol)
   Genes: CYP2C18

9635. MAR00991_EXP_5, EC 1.14.14.1
   15(S)-HPETE → 15H-11,12-EETA  (cytosol)
   Genes: CYP2E1

9636. (reversible), EC 1.14.14.1
   15H-11,12-EETA → 15(S)-HPETE  (cytosol)
   Genes: CYP2E1

9637. MAR00991_EXP_6, EC 1.14.14.1
   15(S)-HPETE → 15H-11,12-EETA  (cytosol)
   Genes: CYP2J2

9638. (reversible), EC 1.14.14.1
   15H-11,12-EETA → 15(S)-HPETE  (cytosol)
   Genes: CYP2J2

9639. MAR00991_EXP_7, EC 1.14.14.1
   15(S)-HPETE → 15H-11,12-EETA  (cytosol)
   Genes: CYP19A1

9640. (reversible), EC 1.14.14.1
   15H-11,12-EETA → 15(S)-HPETE  (cytosol)
   Genes: CYP19A1

9641. MAR00991_EXP_8, EC 1.14.14.1
   15(S)-HPETE → 15H-11,12-EETA  (cytosol)
   Genes: CYP1B1

9642. (reversible), EC 1.14.14.1
   15H-11,12-EETA → 15(S)-HPETE  (cytosol)
   Genes: CYP1B1

9643. MAR00991_EXP_9, EC 1.14.14.1
   15(S)-HPETE → 15H-11,12-EETA  (cytosol)
   Genes: CYP2C9

9644. (reversible), EC 1.14.14.1
   15H-11,12-EETA → 15(S)-HPETE  (cytosol)
   Genes: CYP2C9

9645. (reversible), EC 1.14.14.1
   15(S)-HPETE → 11h-14,15-EETA  (cytosol)
   Genes: CYP3A43

9646. MAR00993_EXP_1, EC 1.14.14.1
   11h-14,15-EETA → 15(S)-HPETE  (cytosol)
   Genes: CYP3A43

9647. (reversible), EC 1.14.14.1
   15(S)-HPETE → 11h-14,15-EETA  (cytosol)
   Genes: CYP2C8

9648. MAR00993_EXP_10, EC 1.14.14.1
   11h-14,15-EETA → 15(S)-HPETE  (cytosol)
   Genes: CYP2C8

9649. (reversible), EC 1.14.14.1
   15(S)-HPETE → 11h-14,15-EETA  (cytosol)
   Genes: CYP1A1

9650. MAR00993_EXP_11, EC 1.14.14.1
   11h-14,15-EETA → 15(S)-HPETE  (cytosol)
   Genes: CYP1A1

9651. (reversible), EC 1.14.14.1
   15(S)-HPETE → 11h-14,15-EETA  (cytosol)
   Genes: CYP1A2

9652. MAR00993_EXP_12, EC 1.14.14.1
   11h-14,15-EETA → 15(S)-HPETE  (cytosol)
   Genes: CYP1A2

9653. (reversible), EC 1.14.14.1
   15(S)-HPETE → 11h-14,15-EETA  (cytosol)
   Genes: CYP4B1

9654. MAR00993_EXP_13, EC 1.14.14.1
   11h-14,15-EETA → 15(S)-HPETE  (cytosol)
   Genes: CYP4B1

9655. (reversible), EC 1.14.14.1
   15(S)-HPETE → 11h-14,15-EETA  (cytosol)
   Genes: CYP2U1

9656. MAR00993_EXP_14, EC 1.14.14.1
   11h-14,15-EETA → 15(S)-HPETE  (cytosol)
   Genes: CYP2U1

9657. (reversible), EC 1.14.14.1
   15(S)-HPETE → 11h-14,15-EETA  (cytosol)
   Genes: CYP3A4

9658. MAR00993_EXP_15, EC 1.14.14.1
   11h-14,15-EETA → 15(S)-HPETE  (cytosol)
   Genes: CYP3A4

9659. (reversible), EC 1.14.14.1
   15(S)-HPETE → 11h-14,15-EETA  (cytosol)
   Genes: CYP3A7

9660. MAR00993_EXP_16, EC 1.14.14.1
   11h-14,15-EETA → 15(S)-HPETE  (cytosol)
   Genes: CYP3A7

9661. (reversible), EC 1.14.14.1
   15(S)-HPETE → 11h-14,15-EETA  (cytosol)
   Genes: CYP2C19

9662. MAR00993_EXP_17, EC 1.14.14.1
   11h-14,15-EETA → 15(S)-HPETE  (cytosol)
   Genes: CYP2C19

9663. (reversible), EC 1.14.14.1
   15(S)-HPETE → 11h-14,15-EETA  (cytosol)
   Genes: CYP2S1

9664. MAR00993_EXP_18, EC 1.14.14.1
   11h-14,15-EETA → 15(S)-HPETE  (cytosol)
   Genes: CYP2S1

9665. (reversible), EC 1.14.14.1
   15(S)-HPETE → 11h-14,15-EETA  (cytosol)
   Genes: CYP4F11

9666. MAR00993_EXP_19, EC 1.14.14.1
   11h-14,15-EETA → 15(S)-HPETE  (cytosol)
   Genes: CYP4F11

9667. (reversible), EC 1.14.14.1
   15(S)-HPETE → 11h-14,15-EETA  (cytosol)
   Genes: CYP2D6

9668. MAR00993_EXP_2, EC 1.14.14.1
   11h-14,15-EETA → 15(S)-HPETE  (cytosol)
   Genes: CYP2D6

9669. (reversible), EC 1.14.14.1
   15(S)-HPETE → 11h-14,15-EETA  (cytosol)
   Genes: CYP4Z1

9670. MAR00993_EXP_20, EC 1.14.14.1
   11h-14,15-EETA → 15(S)-HPETE  (cytosol)
   Genes: CYP4Z1

9671. (reversible), EC 1.14.14.1
   15(S)-HPETE → 11h-14,15-EETA  (cytosol)
   Genes: CYP4F12

9672. MAR00993_EXP_21, EC 1.14.14.1
   11h-14,15-EETA → 15(S)-HPETE  (cytosol)
   Genes: CYP4F12

9673. (reversible), EC 1.14.14.1
   15(S)-HPETE → 11h-14,15-EETA  (cytosol)
   Genes: CYP4X1

9674. MAR00993_EXP_22, EC 1.14.14.1
   11h-14,15-EETA → 15(S)-HPETE  (cytosol)
   Genes: CYP4X1

9675. (reversible), EC 1.14.14.1
   15(S)-HPETE → 11h-14,15-EETA  (cytosol)
   Genes: CYP4F8

9676. MAR00993_EXP_23, EC 1.14.14.1
   11h-14,15-EETA → 15(S)-HPETE  (cytosol)
   Genes: CYP4F8

9677. (reversible), EC 1.14.14.1
   15(S)-HPETE → 11h-14,15-EETA  (cytosol)
   Genes: CYP2B6

9678. MAR00993_EXP_24, EC 1.14.14.1
   11h-14,15-EETA → 15(S)-HPETE  (cytosol)
   Genes: CYP2B6

9679. (reversible), EC 1.14.14.1
   15(S)-HPETE → 11h-14,15-EETA  (cytosol)
   Genes: CYP2F1

9680. MAR00993_EXP_25, EC 1.14.14.1
   11h-14,15-EETA → 15(S)-HPETE  (cytosol)
   Genes: CYP2F1

9681. (reversible), EC 1.14.14.1
   15(S)-HPETE → 11h-14,15-EETA  (cytosol)
   Genes: CYP2A13

9682. MAR00993_EXP_26, EC 1.14.14.1
   11h-14,15-EETA → 15(S)-HPETE  (cytosol)
   Genes: CYP2A13

9683. (reversible), EC 1.14.14.1
   15(S)-HPETE → 11h-14,15-EETA  (cytosol)
   Genes: CYP2A7

9684. MAR00993_EXP_27, EC 1.14.14.1
   11h-14,15-EETA → 15(S)-HPETE  (cytosol)
   Genes: CYP2A7

9685. (reversible), EC 1.14.14.1
   15(S)-HPETE → 11h-14,15-EETA  (cytosol)
   Genes: CYP2A6

9686. MAR00993_EXP_28, EC 1.14.14.1
   11h-14,15-EETA → 15(S)-HPETE  (cytosol)
   Genes: CYP2A6

9687. (reversible), EC 1.14.14.1
   15(S)-HPETE → 11h-14,15-EETA  (cytosol)
   Genes: CYP3A5

9688. MAR00993_EXP_3, EC 1.14.14.1
   11h-14,15-EETA → 15(S)-HPETE  (cytosol)
   Genes: CYP3A5

9689. (reversible), EC 1.14.14.1
   15(S)-HPETE → 11h-14,15-EETA  (cytosol)
   Genes: CYP2C18

9690. MAR00993_EXP_4, EC 1.14.14.1
   11h-14,15-EETA → 15(S)-HPETE  (cytosol)
   Genes: CYP2C18

9691. (reversible), EC 1.14.14.1
   15(S)-HPETE → 11h-14,15-EETA  (cytosol)
   Genes: CYP2E1